One subsystem of Gut microbiome atlas model msp_1415, a genome-scale metabolic model of Firmicutes bacterium UBA1702 (metagenomic species pangenome msp_1415): 10 reactions.
The model file names no subsystems; reactions are grouped by the subsystem or pathway that their identifiers have in BiGG, VMH, KEGG or MetaCyc, so a group may be only a fragment of its pathway.

1. GTP:oxaloacetate carboxy-lyase (transphosphorylating), EC 4.1.1.32
   Oxaloacetate + GTP + H+ → CO2 + GDP + Phosphoenolpyruvate  (cytosol)

2. ATP:pyruvate O2-phosphotransferase, EC 2.7.1.40
   ADP + Phosphoenolpyruvate → ATP + Pyruvate  (cytosol)

3. pyruvate:thiamin diphosphate acetaldehydetransferase, EC 1.2.4.1, 2.2.1.6, 4.1.1.1
   Pyruvate + TPP + H+ → CO2 + 2-Hydroxyethyl-ThPP  (cytosol)

4. pyruvate:ferredoxin 2-oxidoreductase (CoA-acetylating), EC 1.2.7.1
   CoA + Pyruvate + 2 Oxidizedferredoxin → CO2 + Acetyl-CoA + 2 H+ + 2 Reducedferredoxin  (cytosol)

5. acetyl-CoA:enzyme N6-(dihydrolipoyl)lysine S-acetyltransferase, EC 2.3.1.12
   Acetyl-CoA + Dihydrolipoamide ⇌ CoA + S-Acetyldihydrolipoamide  (cytosol)

6. Acetaldehyde:NAD+ oxidoreductase, EC 1.2.1.3, 1.2.1.5
   H2O + NAD + Acetaldehyde → NADH + Acetate + 2 H+  (cytosol)

7. ITP:oxaloacetate carboxy-lyase (transphosphorylating), EC 4.1.1.32
   Oxaloacetate + H+ + ITP → CO2 + Phosphoenolpyruvate + IDP  (cytosol)

8. D-Glyceraldehyde-3-phosphate:NAD+ oxidoreductase(phosphorylating), EC 1.2.1.12, 1.2.1.13, 1.2.1.59
   NAD + Phosphate + Glyceraldehyde3-phosphate ⇌ NADH + 1,3-Bisphospho-D-glycerate  (cytosol)

9. ATP:3-phospho-D-glycerate 1-phosphotransferase, EC 2.7.2.3
   ADP + 1,3-Bisphospho-D-glycerate → ATP + H+ + 3-Phosphoglycerate  (cytosol)

10. 2-Phospho-D-glycerate 2,3-phosphomutase, EC 5.4.2.1, 5.4.2.4
   2-Phospho-D-glycerate ⇌ 3-Phosphoglycerate  (cytosol)

Subsystem: Glycolysis / Gluconeogenesis